Valine, leucine and isoleucine biosynthesis in an organism or community that the file does not name
Subsystem of Prevotella_12 (cgj-tang/MAMBO_MCMC_run), a genome-scale metabolic model of an organism or community that the file does not name. It holds 9 reactions and 6 genes.
The model file names no subsystems; reactions are grouped by the subsystem or pathway that their identifiers have in BiGG, VMH, KEGG or MetaCyc, so a group may be only a fragment of its pathway.

1. 3-Carboxy-3-hydroxy-4-methylpentanoate 3-methyl-2-oxobutanoate-lyase (rxn00902_c0), EC 2.3.3.13, 4.1.3.12
   H2O + Acetyl-CoA + 3-Methyl-2-oxobutanoate => CoA + H+ + 2-Isopropylmalate  (cytosol_0)
   Genes: kb|g.2466.peg.1056

2. 2-Isopropylmalate hydro-lyase (rxn02789_c0), EC 4.2.1.33
   2-Isopropylmalate <=> H2O + 2-Isopropylmaleate  (cytosol_0)
   Genes: (kb|g.2466.peg.1806) or (kb|g.2466.peg.1626)

3. 3-Isopropylmalate hydro-lyase (rxn02811_c0), EC 4.2.1.33
   3-Isopropylmalate <=> H2O + 2-Isopropylmaleate  (cytosol_0)
   Genes: (kb|g.2466.peg.1626) and (kb|g.2466.peg.1806)

4. 2 3 Dihydroxy 3 methylpentanoate hydro lyase (rxn03437_c0), EC 4.2.1.9
   2,3-Dihydroxy-3-methylvalerate => H2O + 3MOP  (cytosol_0)
   Genes: kb|g.2466.peg.2010

5. 3-Isopropylmalate:NAD+ oxidoreductase (rxn03062_c0), EC 1.1.1.85
   NAD + 3-Isopropylmalate <=> NADH + H+ + 2-isopropyl-3-oxosuccinate  (cytosol_0)
   Genes: kb|g.2466.peg.1066

6. 2-Oxo-4-methyl-3-carboxypentanoate decarboxylation (rxn01208_c0)
   H+ + 2-isopropyl-3-oxosuccinate => CO2 + 4MOP  (cytosol_0)
   Genes: unknown gene

7. 2 3 Dihydroxy 3 methylpentanoate NADP oxidoreductase (rxn03435_c0), EC 1.1.1.86
   NADP + 2,3-Dihydroxy-3-methylvalerate <=> NADPH + H+ + (R)-3-Hydroxy-3-methyl-2-oxopentanoate  (cytosol_0)
   Genes: kb|g.2466.peg.2033

8. (S)-2-Aceto-2-hydroxybutanoate:NADP+ oxidoreductase (isomerizing) (rxn03436_c0), EC 1.1.1.86, 5.4.99.3
   2-Aceto-2-hydroxybutanoate <=> (R)-3-Hydroxy-3-methyl-2-oxopentanoate  (cytosol_0)
   Genes: kb|g.2466.peg.2033

9. 2 3 Dihydroxy 3 methylbutanoate NADP oxidoreductase (rxn03068_c0), EC 1.1.1.86
   NADP + 2,3-Dihydroxy-isovalerate <=> NADPH + H+ + 2-Oxo-3-hydroxyisovalerate  (cytosol_0)
   Genes: kb|g.2466.peg.2033